AGORA2 Lactobacillus sakei subsp sakei 23K: Lysine metabolism
Organism: Lactobacillus sakei subsp sakei 23K
4 reactions and 1 gene.
Reactions are grouped by the subsystem they have in other AGORA2 strains.

- meso-2,6-Diaminoheptanedioate + H+ => CO2 + L-lysine in the cytoplasm. diaminopimelate decarboxylase (EC 4.1.1.20), encoded by 314315.12.1778_21.peg.
- L-Aspartate 4-semialdehyde + Pyruvate => 2,3-Dihydrodipicolinate + 2 H2O + H+ in the cytoplasm. dihydrodipicolinate synthase (EC 4.3.3.7), no gene assigned.
- 2,3-Dihydrodipicolinate + H+ + NADPH => NADP+ + 2,3,4,5-Tetrahydrodipicolinate in the cytoplasm. dihydrodipicolinate reductase (NADPH) (EC 1.3.1.26), no gene assigned.
- H2O + H+ + 2,3,4,5-Tetrahydrodipicolinate => L-2-Amino-6-oxopimelate in the cytoplasm. 2,3,4,5-Tetrahydrodipicolinate conversion to L-2-Amino-6-oxopimelate (spontaneous), no gene assigned.